A KEGG organism pathway
Organism: Olleya sp. Bg11-27 (Prokaryotes > Bacteria > Bacteroidota > Olleya)
The steps and any description are KEGG's general ones. This genome's genes are matched to them by orthology.

[Reaction sequence 1]
1) Pyruvate => (S)-2-Acetolactate. (S)-2-Acetolactate + CO2 <=> 2 Pyruvate (R00226, EC 2.2.1.6). Catalysed by acetolactate synthase I/II/III large subunit: ilvB (CW732_02805); acetolactate synthase I/III small subunit: ilvN (CW732_02800).
2) (S)-2-Acetolactate <=> 3-Hydroxy-3-methyl-2-oxobutanoic acid (R05071, EC 1.1.1.86). Catalysed by ketol-acid reductoisomerase: CW732_02795.
3) 3-Hydroxy-3-methyl-2-oxobutanoic acid => (R)-2,3-Dihydroxy-3-methylbutanoate. (R)-2,3-Dihydroxy-3-methylbutanoate + NADP+ <=> 3-Hydroxy-3-methyl-2-oxobutanoic acid + NADPH + H+ (R04440, EC 1.1.1.86). Catalysed by ketol-acid reductoisomerase: CW732_02795.
Alternative to steps 2-3: (S)-2-Acetolactate => (R)-2,3-Dihydroxy-3-methylbutanoate. (R)-2,3-Dihydroxy-3-methylbutanoate + NADP+ <=> (S)-2-Acetolactate + NADPH + H+ (R04439, EC 1.1.1.86). Catalysed by ketol-acid reductoisomerase: CW732_02795.
4) (R)-2,3-Dihydroxy-3-methylbutanoate => 3-Methyl-2-oxobutanoic acid. (R)-2,3-Dihydroxy-3-methylbutanoate <=> 3-Methyl-2-oxobutanoic acid + H2O (R04441, EC 4.2.1.9). Catalysed by dihydroxy-acid dehydratase: ilvD (CW732_02810).
5) 3-Methyl-2-oxobutanoic acid <=> L-Valine. L-Valine + 2-Oxoglutarate <=> 3-Methyl-2-oxobutanoic acid + L-Glutamate (R01214, EC 2.6.1.42). Catalysed by branched-chain amino acid aminotransferase: CW732_09950, CW732_17335.
6) New starting compound: 2-Oxobutanoate => (S)-2-Aceto-2-hydroxybutanoate. Pyruvate + 2-Oxobutanoate <=> (S)-2-Aceto-2-hydroxybutanoate + CO2 (R08648, EC 2.2.1.6). Catalysed by acetolactate synthase I/II/III large subunit: ilvB; acetolactate synthase I/III small subunit: ilvN.
7) (S)-2-Aceto-2-hydroxybutanoate <=> (R)-3-Hydroxy-3-methyl-2-oxopentanoate (R05069, EC 1.1.1.86). Catalysed by ketol-acid reductoisomerase: CW732_02795.
8) (R)-3-Hydroxy-3-methyl-2-oxopentanoate => (R)-2,3-Dihydroxy-3-methylpentanoate. (R)-2,3-Dihydroxy-3-methylpentanoate + NADP+ <=> (R)-3-Hydroxy-3-methyl-2-oxopentanoate + NADPH + H+ (R05068, EC 1.1.1.86). Catalysed by ketol-acid reductoisomerase: CW732_02795.
9) (R)-2,3-Dihydroxy-3-methylpentanoate => (S)-3-Methyl-2-oxopentanoic acid. (R)-2,3-Dihydroxy-3-methylpentanoate <=> (S)-3-Methyl-2-oxopentanoic acid + H2O (R05070, EC 4.2.1.9). Catalysed by dihydroxy-acid dehydratase: ilvD.
10) (S)-3-Methyl-2-oxopentanoic acid <=> L-Isoleucine. L-Isoleucine + 2-Oxoglutarate <=> (S)-3-Methyl-2-oxopentanoic acid + L-Glutamate (R02199, EC 2.6.1.42). Catalysed by branched-chain amino acid aminotransferase: CW732_09950, CW732_17335.

[Reaction sequence 2]
1) Oxaloacetate + Acetyl-CoA => Citrate. Citrate + CoA <=> Acetyl-CoA + H2O + Oxaloacetate (R00351, EC 2.3.3.1). Catalysed by citrate synthase: gltA (CW732_17920).
2) Citrate => Isocitrate. Citrate <=> cis-Aconitate + H2O (R01325, EC 4.2.1.3). Catalysed by aconitate hydratase 2 / 2-methylisocitrate dehydratase: CW732_09525; aconitate hydratase A / 2-methylisocitrate dehydratase: CW732_09530. Then: Isocitrate <=> cis-Aconitate + H2O (R01900, EC 4.2.1.3). Catalysed by aconitate hydratase 2 / 2-methylisocitrate dehydratase: CW732_09525; aconitate hydratase A / 2-methylisocitrate dehydratase: CW732_09530. Alternatively: Citrate <=> Isocitrate (R01324, EC 4.2.1.3). Catalysed by aconitate hydratase 2 / 2-methylisocitrate dehydratase: CW732_09525; aconitate hydratase A / 2-methylisocitrate dehydratase: CW732_09530.
3) Isocitrate => 2-Oxoglutarate. Isocitrate + NADP+ <=> Oxalosuccinate + NADPH + H+ (R01899, EC 1.1.1.42). Catalysed by isocitrate dehydrogenase: CW732_09800. Then: Oxalosuccinate <=> 2-Oxoglutarate + CO2 (R00268, EC 1.1.1.42). Catalysed by isocitrate dehydrogenase: CW732_09800. Alternatively: Isocitrate + NADP+ <=> 2-Oxoglutarate + CO2 + NADPH + H+ (R00267, EC 1.1.1.42). Catalysed by isocitrate dehydrogenase: CW732_09800.

[Reaction sequence 3]
1) 3-Methyl-2-oxobutanoic acid + Acetyl-CoA => alpha-Isopropylmalate. alpha-Isopropylmalate + CoA <=> Acetyl-CoA + 3-Methyl-2-oxobutanoic acid + H2O (R01213, EC 2.3.3.13). Catalysed by 2-isopropylmalate synthase: CW732_02695.
2) alpha-Isopropylmalate => (2R,3S)-3-Isopropylmalate. alpha-Isopropylmalate <=> 2-Isopropylmaleate + H2O (R03968, EC 4.2.1.33). Catalysed by 3-isopropylmalate/(R)-2-methylmalate dehydratase large subunit: leuC (CW732_02700); 3-isopropylmalate/(R)-2-methylmalate dehydratase small subunit: leuD (CW732_02705). Then: (2R,3S)-3-Isopropylmalate <=> 2-Isopropylmaleate + H2O (R04001, EC 4.2.1.33). Catalysed by 3-isopropylmalate/(R)-2-methylmalate dehydratase large subunit: leuC; 3-isopropylmalate/(R)-2-methylmalate dehydratase small subunit: leuD.
3) (2R,3S)-3-Isopropylmalate => 4-Methyl-2-oxopentanoate. (2R,3S)-3-Isopropylmalate + NAD+ <=> (2S)-2-Isopropyl-3-oxosuccinate + NADH + H+ (R04426, EC 1.1.1.85). Catalysed by 3-isopropylmalate dehydrogenase: leuB (CW732_02710). Then: 4-Methyl-2-oxopentanoate + CO2 <=> (2S)-2-Isopropyl-3-oxosuccinate (R01652). Non-enzymatic.

[Reaction sequence 4 (genes listed for only part of it)]
1) L-Glutamate => N-Acetyl-L-glutamate. Reaction R00259. No gene is listed for this step.
2) N-Acetyl-L-glutamate => N-Acetyl-L-glutamate 5-phosphate. ATP + N-Acetyl-L-glutamate <=> ADP + N-Acetyl-L-glutamate 5-phosphate (R02649, EC 2.7.2.8). Catalysed by acetylglutamate kinase: argB (CW732_02750).
3) N-Acetyl-L-glutamate 5-phosphate => N-Acetyl-L-glutamate 5-semialdehyde. N-Acetyl-L-glutamate 5-semialdehyde + Orthophosphate + NADP+ <=> N-Acetyl-L-glutamate 5-phosphate + NADPH + H+ (R03443, EC 1.2.1.38). Catalysed by N-acetyl-gamma-glutamyl-phosphate reductase: CW732_02770.
4) N-Acetyl-L-glutamate 5-semialdehyde => N-Acetylornithine. N-Acetylornithine + 2-Oxoglutarate <=> N-Acetyl-L-glutamate 5-semialdehyde + L-Glutamate (R02283, EC 2.6.1.11). Catalysed by acetylornithine/N-succinyldiaminopimelate aminotransferase: CW732_02760, CW732_08070.
5) N-Acetylornithine => L-Ornithine. N-Acetylornithine + H2O <=> Acetate + L-Ornithine (R00669, EC 3.5.1.16). Catalysed by acetylornithine deacetylase: CW732_02745.

[Reaction sequence 5 (genes listed for only part of it)]
1) Pyruvate => (R)-2-Methylmalate. Reaction R07399. No gene is listed for this step.
2) (R)-2-Methylmalate => 2-Methylmaleate. (R)-2-Methylmalate <=> 2-Methylmaleate + H2O (R03896, EC 4.2.1.35). Catalysed by 3-isopropylmalate/(R)-2-methylmalate dehydratase large subunit: leuC; 3-isopropylmalate/(R)-2-methylmalate dehydratase small subunit: leuD.
3) 2-Methylmaleate => D-erythro-3-Methylmalate. 2-Methylmaleate + H2O <=> D-erythro-3-Methylmalate (R03898, EC 4.2.1.35). Catalysed by 3-isopropylmalate/(R)-2-methylmalate dehydratase large subunit: leuC; 3-isopropylmalate/(R)-2-methylmalate dehydratase small subunit: leuD.
4) D-erythro-3-Methylmalate => 2-Oxobutanoate. 2-Oxobutanoate + CO2 + NADH + H+ <=> D-erythro-3-Methylmalate + NAD+ (R00994, EC 1.1.1.85). Catalysed by 3-isopropylmalate dehydrogenase: leuB.

[Further reactions]
L-Aspartate => 4-Phospho-L-aspartate. ATP + L-Aspartate <=> ADP + 4-Phospho-L-aspartate (R00480, EC 2.7.2.4). Catalysed by aspartate kinase: CW732_04100, CW732_04985.
4-Phospho-L-aspartate => L-Aspartate 4-semialdehyde. L-Aspartate 4-semialdehyde + Orthophosphate + NADP+ <=> 4-Phospho-L-aspartate + NADPH + H+ (R02291, EC 1.2.1.11). Catalysed by aspartate-semialdehyde dehydrogenase: CW732_02460.
Links 2-Oxoglutarate + L-Phenylalanine and L-Glutamate + Phenylpyruvate. L-Phenylalanine + 2-Oxoglutarate <=> Phenylpyruvate + L-Glutamate (R00694, EC 2.6.1.1). Catalysed by aspartate aminotransferase: CW732_06145, CW732_07160.
Links 2-Oxoglutarate + L-Tyrosine and L-Glutamate + 3-(4-Hydroxyphenyl)pyruvate. L-Tyrosine + 2-Oxoglutarate <=> 3-(4-Hydroxyphenyl)pyruvate + L-Glutamate (R00734, EC 2.6.1.1). Catalysed by aspartate aminotransferase: CW732_06145, CW732_07160.
2-Oxoglutarate => Succinyl-CoA. 2-Oxoglutarate + CoA + NAD+ <=> Succinyl-CoA + CO2 + NADH + H+ (R08549, EC 1.2.1.105). Catalysed by 2-oxoglutarate dehydrogenase E1 component: CW732_05350; dihydrolipoyl dehydrogenase: lpdA (CW732_11245), lpdA (CW732_14265); 2-oxoglutarate dehydrogenase E2 component (dihydrolipoamide succinyltransferase): CW732_05360, CW732_08540.
2-Oxoadipate => Glutaryl-CoA. 2-Oxoadipate + CoA + NAD+ <=> Glutaryl-CoA + CO2 + NADH + H+ (R01933, EC 1.2.1.-). Catalysed by dihydrolipoyl dehydrogenase: lpdA; 2-oxoglutarate dehydrogenase E2 component (dihydrolipoamide succinyltransferase): CW732_05360, CW732_08540.
Pyruvate => Acetyl-CoA. Pyruvate + CoA + NAD+ <=> Acetyl-CoA + CO2 + NADH + H+ (R00209, EC 1.2.1.104). Catalysed by pyruvate dehydrogenase E1 component subunit alpha: pdhA (CW732_19195); pyruvate dehydrogenase E1 component subunit beta: CW732_06535; dihydrolipoyl dehydrogenase: lpdA; pyruvate dehydrogenase E2 component (dihydrolipoyllysine-residue acetyltransferase): CW732_19190.
3-Methyl-2-oxobutanoic acid => 2-Methylpropanoyl-CoA. 3-Methyl-2-oxobutanoic acid + CoA + NAD+ <=> 2-Methylpropanoyl-CoA + CO2 + NADH + H+ (R01210, EC 1.2.1.25). Catalysed by dihydrolipoyl dehydrogenase: lpdA; 2-oxoisovalerate dehydrogenase E1 component: CW732_12430.
2-Oxobutanoate <=> (S)-2-Aminobutanoate. (S)-2-Aminobutanoate + 2-Oxoglutarate <=> 2-Oxobutanoate + L-Glutamate (R10991, EC 2.6.1.42). Catalysed by branched-chain amino acid aminotransferase: CW732_09950, CW732_17335.
(S)-3-Methyl-2-oxopentanoic acid => (S)-2-Methylbutanoyl-CoA. (S)-3-Methyl-2-oxopentanoic acid + CoA + NAD+ <=> (S)-2-Methylbutanoyl-CoA + CO2 + NADH + H+ (R03171, EC 1.2.1.25). Catalysed by dihydrolipoyl dehydrogenase: lpdA; 2-oxoisovalerate dehydrogenase E1 component: CW732_12430.
Oxaloacetate <=> L-Aspartate. L-Aspartate + 2-Oxoglutarate <=> Oxaloacetate + L-Glutamate (R00355, EC 2.6.1.1). Catalysed by aspartate aminotransferase: CW732_06145, CW732_07160.
alpha-Isopropylmalate => (2R,3S)-3-Isopropylmalate. (2R,3S)-3-Isopropylmalate <=> alpha-Isopropylmalate (R10170, EC 4.2.1.33). Catalysed by 3-isopropylmalate/(R)-2-methylmalate dehydratase large subunit: leuC; 3-isopropylmalate/(R)-2-methylmalate dehydratase small subunit: leuD.
(2R,3S)-3-Isopropylmalate => 4-Methyl-2-oxopentanoate. (2R,3S)-3-Isopropylmalate + NAD+ <=> 4-Methyl-2-oxopentanoate + CO2 + NADH + H+ (R10052, EC 1.1.1.85). Catalysed by 3-isopropylmalate dehydrogenase: leuB.
4-Methyl-2-oxopentanoate <=> L-Leucine. L-Leucine + 2-Oxoglutarate <=> 4-Methyl-2-oxopentanoate + L-Glutamate (R01090, EC 2.6.1.42). Catalysed by branched-chain amino acid aminotransferase: CW732_09950, CW732_17335.
4-Methyl-2-oxopentanoate => 3-Methylbutanoyl-CoA. 4-Methyl-2-oxopentanoate + CoA + NAD+ <=> 3-Methylbutanoyl-CoA + CO2 + NADH + H+ (R01651, EC 1.2.1.25). Catalysed by dihydrolipoyl dehydrogenase: lpdA; 2-oxoisovalerate dehydrogenase E1 component: CW732_12430.
L-Alanine <=> Pyruvate. L-Alanine + Glyoxylate <=> Pyruvate + Glycine (R00369, EC 2.6.1.44). Catalysed by alanine-glyoxylate transaminase / serine-glyoxylate transaminase / serine-pyruvate transaminase: CW732_08920.
2-(2'-Methylthio)ethylmalic acid <=> 3-(2'-Methylthio)ethylmalic acid (R08620, EC 4.2.1.170). Catalysed by 3-isopropylmalate/(R)-2-methylmalate dehydratase large subunit: leuC.
Links 2-Oxo-5-methylthiopentanoic acid and Homomethionine. 2-Oxo-5-methylthiopentanoic acid + L-Amino acid <=> Homomethionine + 2-Oxo acid (R08622, EC 2.6.1.-). Catalysed by branched-chain amino acid aminotransferase: CW732_09950, CW732_17335.
2-(3'-Methylthio)propylmalic acid <=> 3-(3'-Methylthio)propylmalic acid (R08624, EC 4.2.1.170). Catalysed by 3-isopropylmalate/(R)-2-methylmalate dehydratase large subunit: leuC.
Links 2-Oxo-6-methylthiohexanoic acid and Dihomomethionine. 2-Oxo-6-methylthiohexanoic acid + L-Amino acid <=> Dihomomethionine + 2-Oxo acid (R08626, EC 2.6.1.-). Catalysed by branched-chain amino acid aminotransferase: CW732_09950, CW732_17335.
2-(4'-Methylthio)butylmalic acid <=> 3-(4'-Methylthio)butylmalic acid (R08628, EC 4.2.1.170). Catalysed by 3-isopropylmalate/(R)-2-methylmalate dehydratase large subunit: leuC.
2-(5'-Methylthio)pentylmalic acid <=> 3-(5'-Methylthio)pentylmalic acid (R08634, EC 4.2.1.170). Catalysed by 3-isopropylmalate/(R)-2-methylmalate dehydratase large subunit: leuC.
2-(6'-Methylthio)hexylmalic acid <=> 3-(6'-Methylthio)hexylmalic acid (R08641, EC 4.2.1.170). Catalysed by 3-isopropylmalate/(R)-2-methylmalate dehydratase large subunit: leuC.
2-(7'-Methylthio)heptylmalic acid <=> 3-(7'-Methylthio)heptylmalic acid (R08645, EC 4.2.1.170). Catalysed by 3-isopropylmalate/(R)-2-methylmalate dehydratase large subunit: leuC.

This pathway is 2-Oxocarboxylic acid metabolism - Olleya sp. Bg11-27.
KEGG pathway oll01210
Class: Pathway map

[Modules complete in this genome]
Valine/isoleucine biosynthesis, pyruvate => valine / 2-oxobutanoate => isoleucine (M00019)
Citrate cycle, first carbon oxidation, oxaloacetate => 2-oxoglutarate (M00010)
Citrate cycle, second carbon oxidation, 2-oxoglutarate => oxaloacetate (M00011)
Leucine biosynthesis, 2-oxoisovalerate => 2-oxoisocaproate (M00432)
Pyruvate oxidation, pyruvate => acetyl-CoA (M00307)
